Histidine metabolism in Erwinia amylovora CFBP1430
Subsystem of Erwinia_amylovora_CFBP1430_SEED_model (roschlec/phdproject), a genome-scale metabolic model of Erwinia amylovora CFBP1430. It holds 20 reactions and 40 genes.
The model file names no subsystems; reactions are grouped by the subsystem or pathway that their identifiers have in BiGG, VMH, KEGG or MetaCyc, so a group may be only a fragment of its pathway.

reaction | equation | compartment | EC | gene rule | PMID
5-Amino-2-oxopentanoate:2-oxoglutarate aminotransferase | 2-Oxoglutarate + L-histidinol-phosphate ⇌ L-Glutamate + imidazole acetol-phosphate | cytosol_0 | 2.6.1.9 | (fig|665029.12.peg.5953 or fig|665029.12.peg.2199) and unknown gene | -
N-Formyl-L-glutamate amidohydrolase | H2O + N-Formyl-L-glutamate ⇌ L-Glutamate + Formate | cytosol_0 | 3.5.1.68 | fig|665029.12.peg.5004 or fig|665029.12.peg.1250 | -
N-Formimino-L-glutamate formiminohydrolase | L-Glutamate + Formamide → H2O + N-Formimino-L-glutamate | cytosol_0 | 3.5.3.8 | fig|665029.12.peg.4019 or fig|665029.12.peg.265 | -
N-Formimino-L-glutamate iminohydrolase | H2O + N-Formimino-L-glutamate ⇌ NH3 + N-Formyl-L-glutamate | cytosol_0 | 3.5.3.13 | fig|665029.12.peg.1248 or fig|665029.12.peg.5002 | -
5-Formiminotetrahydrofolate:L-glutamate N-formiminotransferase | L-Glutamate + 5-Formiminotetrahydrofolate ⇌ Tetrahydrofolate + N-Formimino-L-glutamate | cytosol_0 | 2.1.2.5 | fig|665029.12.peg.3332 or fig|665029.12.peg.7086 | -
N-Formyl-L-aspartate amidohydrolase | H2O + N-Formyl-L-aspartate ⇌ L-Aspartate + Formate | cytosol_0 | 3.5.1.15, 3.5.1.8 | fig|665029.12.peg.5713 or fig|665029.12.peg.1959 | -
1 5 phospho D ribosyl ATP diphosphate phospho alpha D ribosyl transferase | ATP + PRPP → PPi + H+ + Phosphoribosyl-ATP | cytosol_0 | 2.4.2.17 | fig|665029.12.peg.2197 or fig|665029.12.peg.5951 or fig|665029.12.peg.5950 or fig|665029.12.peg.2196 | -
Phosphoribosyl-ATP pyrophosphohydrolase | H2O + Phosphoribosyl-ATP → PPi + 2 H+ + Phosphoribosyl-AMP | cytosol_0 | 3.6.1.31 | (fig|665029.12.peg.5958 or fig|665029.12.peg.2204) and (fig|665029.12.peg.2204 or fig|665029.12.peg.5958) | -
1-(5-phospho-D-ribosyl)-AMP 1,6-hydrolase | H2O + Phosphoribosyl-AMP ⇌ phosphoribosylformiminoaicar-phosphate | cytosol_0 | 3.5.4.19 | ((fig|665029.12.peg.5958 or fig|665029.12.peg.2204) and (fig|665029.12.peg.2204 or fig|665029.12.peg.5958)) or (fig|665029.12.peg.2579 or fig|665029.12.peg.6333) | -
N 5 Phospho D ribosylformimino 5 amino 1 5 phospho D ribosyl 4 imidazolecarboxamide ketol isomerase | H+ + phosphoribosylformiminoaicar-phosphate ⇌ phosphoribulosylformimino-AICAR-phosphate | cytosol_0 | 5.3.1.16 | fig|665029.12.peg.5956 or fig|665029.12.peg.2202 | -
Imidazole-glycerol-3-phosphate synthase | L-Glutamine + phosphoribulosylformimino-AICAR-phosphate → L-Glutamate + 2 H+ + D-erythro-imidazol-glycerol-phosphate + AICAR | cytosol_0 | 2.4.2.-, 4.1.3.-, 4.3.2.10 | (fig|665029.12.peg.2201 or fig|665029.12.peg.5955) and (fig|665029.12.peg.5957 or fig|665029.12.peg.2203) | -
D-erythro-1-(Imidazol-4-yl)glycerol 3-phosphate hydro-lyase | D-erythro-imidazol-glycerol-phosphate → H2O + imidazole acetol-phosphate | cytosol_0 | 4.2.1.19 | fig|665029.12.peg.5954 or fig|665029.12.peg.2200 | -
L-Histidinol-phosphate phosphohydrolase | H2O + L-histidinol-phosphate → Phosphate + L-Histidinol | cytosol_0 | 3.1.3.15 | fig|665029.12.peg.5954 or fig|665029.12.peg.2200 | -
L-Histidinol:NAD+ oxidoreductase | NAD + L-Histidinol ⇌ NADH + H+ + L-Histidinal | cytosol_0 | 1.1.1.23 | (fig|665029.12.peg.5952 or fig|665029.12.peg.2198) or (fig|665029.12.peg.5952 or fig|665029.12.peg.2198) | -
L-Histidinal:NAD+ oxidoreductase | H2O + NAD + L-Histidinal → NADH + 2 H+ + L-Histidine | cytosol_0 | 1.1.1.23 | (fig|665029.12.peg.5952 or fig|665029.12.peg.2198) or (fig|665029.12.peg.2198 or fig|665029.12.peg.5952) | -
L histidine ammonia lyase urocanate forming | L-Histidine → NH3 + Urocanate | cytosol_0 | 4.3.1.3 | fig|665029.12.peg.4999 or fig|665029.12.peg.1245 | -
4,5-Dihydro-4-oxo-5-imidazolepropanoate hydro-lyase | H+ + 4-Imidazolone-5-propanoate ⇌ H2O + Urocanate | cytosol_0 | 4.2.1.49 | fig|665029.12.peg.4998 or fig|665029.12.peg.1244 | -
L histidine carboxy lyase histamine forming | H+ + L-Histidine ⇌ CO2 + Histamine | cytosol_0 | 4.1.1.22, 4.1.1.28 | fig|665029.12.peg.3897 or fig|665029.12.peg.143 | -
4-imidazolone-5-propanoate amidohydrolase | H2O + H+ + 4-Imidazolone-5-propanoate → N-Formimino-L-glutamate | cytosol_0 | 3.5.2.7 | fig|665029.12.peg.5003 or fig|665029.12.peg.1249 | -
Imidazole acetaldehyde:NAD+ oxidoreductase | H2O + NAD + Imidazole acetaldehyde → NADH + 2 H+ + 4-Imidazoleacetate | cytosol_0 | 1.2.1.3 | fig|665029.12.peg.2091 or fig|665029.12.peg.5845 | -